Biotin metabolism in Homo sapiens
Subsystem of blankName (saracardoso/Metabolic_Models), a genome-scale metabolic model of Homo sapiens. It holds 14 reactions and 4 genes.

- biocytin + H2O => biotin + lysine in the nucleus. MAR07662 (EC 3.5.1.12), encoded by BTD.
- biocytin + H2O => biotin + lysine in the extracellular. MAR07663 (EC 3.5.1.12), encoded by BTD.
- biocytin + H2O => biotin + lysine in the cytosol. MAR07661 (EC 3.5.1.12), encoded by BTD.
- ATP + biotin + H+ => biotinyl-5-AMP + PPi in the cytosol. MAR07668 (EC 6.3.4.9, 6.3.4.10, 6.3.4.11, 6.3.4.15), encoded by HLCS.
- apoC-lys + biotinyl-5-AMP => AMP + apoC-lys_btn + H+ in the cytosol. MAR07670 (EC 6.3.4.9, 6.3.4.10, 6.3.4.11, 6.3.4.15), encoded by HLCS.
- apoC-lys_btn + H2O => MAM00185c + biocytin in the cytosol. MAR07671 (EC 3.4.-.-), no gene assigned.
- MAM00185c + lysine => apoC-lys + H+ + H2O in the cytosol. MAR07669, no gene assigned.
- apoC-lys_btn + ATP + HCO3- => ADP + carboxybiotin-carboxyl-carrier + H+ + Pi in the cytosol. MAR07672 (EC 6.3.4.14), encoded by ACACB or ACACA.
- acetyl-CoA + carboxybiotin-carboxyl-carrier => apoC-lys_btn + malonyl-CoA in the cytosol. MAR07673 (EC 6.4.1.2), encoded by ACACB or ACACA.
- lysine + MAM00185m => H+ + H2O + apoC-lys in the mitochondria. Apocarboxylase Formation, Mitochondrial, no gene assigned.
- apoC-lys + biotinyl-5-AMP => AMP + H+ + apoC-lys_btn in the mitochondria. Holocarboxylase Synthestase (Biotin Protein Ligase), Mitochondrial (EC 3.5.1.12), encoded by HLCS.
- H2O + apoC-lys_btn => MAM00185m + biocytin in the mitochondria. Proteolysis of ApoC-Lys-Biotin, Mitochondrial, no gene assigned.
- H2O + biocytin => lysine + biotin in the mitochondria. Biotinidase (Biotin), Mitochondrial (EC 3.5.1.12), encoded by BTD. PMID 12459313, 15059618.
- ATP + H+ + biotin => PPi + biotinyl-5-AMP in the mitochondria. Biotin-[Acetyl Coenzyme A-Carboxylase] Ligase, Mitochondrial (EC 6.3.4.15), encoded by HLCS. PMID 12459313, 7842009.